One subsystem of bin15_IDBA_re-assembly_contigs.fa_assembly.RAST.mdl (vicru93/Community-scale-metabolic-modelling-in-AD), a genome-scale metabolic model of an organism or community that the file does not name: 6 reactions and 4 genes.
The model file names no subsystems; reactions are grouped by the subsystem or pathway that their identifiers have in BiGG, VMH, KEGG or MetaCyc, so a group may be only a fragment of its pathway.

1. D-ribose-5-phosphate aldose-ketose-isomerase, EC 5.3.1.6
   ribose-5-phosphate <-> D-Ribulose5-phosphate  (cytosol)
   Genes: bin15_IDBA_re-assembly_contigs.fa_assembly.RAST.CDS.287 and bin15_IDBA_re-assembly_contigs.fa_assembly.RAST.CDS.287_mRNA

2. D-Ribulose-5-phosphate 3-epimerase, EC 5.1.3.1
   D-Ribulose5-phosphate -> D-Xylulose5-phosphate  (cytosol)

3. 2-deoxy-D-ribose-5-phosphate acetaldehyde-lyase (D-glyceraldehyde-3-phosphate-forming), EC 4.1.2.4
   deoxyribose-5-phosphate <-> Acetaldehyde + Glyceraldehyde3-phosphate  (cytosol)
   Genes: bin15_IDBA_re-assembly_contigs.fa_assembly.RAST.CDS.462_mRNA and bin15_IDBA_re-assembly_contigs.fa_assembly.RAST.CDS.462

4. 6-Phospho-D-glucono-1,5-lactone lactonohydrolase, EC 3.1.1.31
   6-phospho-D-glucono-1-5-lactone + H2O -> 6-Phospho-D-gluconate + H+  (cytosol)

5. 6-Phospho-D-gluconate:NADP+ 2-oxidoreductase (decarboxylating), EC 1.1.1.351, 1.1.1.44
   NADP + 6-Phospho-D-gluconate -> NADPH + CO2 + D-Ribulose5-phosphate  (cytosol)

6. 2-Deoxy-D-ribose 1-phosphate 1,5-phosphomutase, EC 5.4.2.7
   deoxyribose-5-phosphate -> deoxyribose-1-phosphate  (cytosol)

Genes: bin15_IDBA_re-assembly_contigs.fa_assembly.RAST.CDS.287, bin15_IDBA_re-assembly_contigs.fa_assembly.RAST.CDS.287_mRNA, bin15_IDBA_re-assembly_contigs.fa_assembly.RAST.CDS.462_mRNA, bin15_IDBA_re-assembly_contigs.fa_assembly.RAST.CDS.462

Subsystem: Pentose phosphate pathway